1280954.3 (emmamglass/ProbioticsAndWomensHealth): Lipopolysaccharide biosynthesis
Organism: Hyphomonas polymorpha PS728
14 reactions and 17 genes.
The model file names no subsystems; reactions are grouped by the subsystem or pathway that their identifiers have in BiGG, VMH, KEGG or MetaCyc, so a group may be only a fragment of its pathway.
The model names genes by KEGG entries, such as hne:HNE_1799. These are probably homologs, not this organism's own genes.

reaction | equation | compartment | EC | gene rule | PMID
D-glycero-D-manno-heptose 7-phosphate kinase | D-Glycero-D-manno-heptose7-phosphate + ATP ⇌ D-Glycero-D-manno-heptose1-7-bisphosphate + ADP + H+ | cytosol | 2.7.1.167 | hne:HNE_1799 | -
D-Glycero-Beta-D-Manno-Heptose 1,7-Bisphosphate 7-Phosphohydrolase | H2O + D-Glycero-D-manno-heptose1-7-bisphosphate ⇌ Phosphate + D-Glycero-D-manno-heptose1-phosphate | cytosol | 3.1.3.82 | hne:HNE_0490 | -
D-glycero-D-manno-hepose 1-phosphate adenyltransferase | D-Glycero-D-manno-heptose1-phosphate + ATP → ADP-D-glycero-D-manno-heptose + PPi | cytosol | 2.7.7.70 | hne:HNE_1799 | -
Udp-2,3-Bis(3-Hydroxytetradecanoyl)Glucosamine:2,3-Bis-(3-Hydroxytetradecanoyl)-Alpha-D-Glucosaminyl-1-Phosphate 2,3-Bis(3-Hydroxytetradecanoyl)-Glucosaminyltransferase | UDP-2,3-bis(3-hydroxytetradecanoyl)glucosamine + Lipid X ⇌ Lipid A disaccharide + UDP | cytosol | 2.4.1.182 | hmc:HYPMC_2860 or bacc:BRDCF_p905 or hne:HNE_1781 | -
Lipid-A 4'-Kinase | Lipid A disaccharide + ATP ⇌ Lipid IV(A) + ADP + H+ | cytosol | 2.7.1.130 | hne:HNE_0700 or vei:Veis_4893 or paeu:BN889_03330 | -
Cmp-3-Deoxy-D-Manno-Oct-2-Ulosonate:Lipid Iva 3-Deoxy-D-Manno-Oct-2-Ulosonate Transferase | CMP-KDO + Lipid IV(A) ⇌ KDO-lipid IV(A) + CMP + H+ | cytosol | 2.4.99.12 | aace:A0U92_05830 or hhl:Halha_2401 or hne:HNE_0701 | -
Cmp-3-Deoxy-D-Manno-Oct-2-Ulosonate:(Kdo)-Lipid Iva 3-Deoxy-D-Manno-Oct-2-Ulosonate Transferase | CMP-KDO + KDO-lipid IV(A) ⇌ kdo2-lipid iva + CMP + H+ | cytosol | 2.4.99.13 | aace:A0U92_05830 or hhl:Halha_2401 or hne:HNE_0701 | -
LAUROYLACYLTRAN-RXN | kdo2-lipid iva + Dodecanoyl-ACP ⇌ Lauroyl-KDO2-lipid IV(A) + ACP | cytosol | 2.3.1.-, 2.3.1.241 | hne:HNE_0699 | -
(R)-3-Hydroxytetradecanoly-[Acyl-Carrier-Protein]:Udp-N-Acetyl-Glucosamine 3-O-(3-Hydroxytetradecanoyl)Transferase | UDP-N-acetylglucosamine + H+ + HMA ⇌ UDP-3-O-(beta-hydroxymyristoyl)-N-acetylglucosamine + ACP | cytosol | 2.3.1.129 | hne:HNE_1779 | -
LpxC deacetylase | H2O + UDP-3-O-(beta-hydroxymyristoyl)-N-acetylglucosamine ⇌ Acetate + UDP-3-O-(beta-hydroxymyristoyl)-D-glucosamine | cytosol | 3.5.1.108 | hne:HNE_0389 | -
(3R)-3-Hydroxymyristoyl-[Acyl-Carrier Protein]:Udp-3-O-[(3R)-3-Hydroxymyristoyl]-Alpha-D-Glucosamine N-Acetyltransferase | UDP-2,3-bis(3-hydroxytetradecanoyl)glucosamine + ACP ⇌ UDP-3-O-(beta-hydroxymyristoyl)-D-glucosamine + HMA | cytosol | 2.3.1.191 | hne:HNE_1778 | -
2-Dehydro-3-deoxy-D-octonate-8-phosphate | H2O + Phosphoenolpyruvate + D-Arabinose5-phosphate → 3-Deoxy-D-manno-octulosonate8-phosphate + Phosphate | cytosol | 2.5.1.55, 4.1.2.16 | hne:HNE_0806 | -
CTP:3-deoxy-D-manno-octulosonate cytidylyltransferase | KDO + CTP → CMP-KDO + PPi + H+ | cytosol | 2.7.7.38 | hne:HNE_2908 | -
D-Glycero-Alpha-D-Manno-Heptose 1,7-Bisphosphate 7-Phosphohydrolase | (5R)-5-[(1R)-1-hydroxy-2-(phosphonatooxy)ethyl]-1-O-phosphonato-alpha-D-lyxopyranose + H2O ⇌ 1-O-phosphonato-D-glycero-alpha-D-manno-heptopyranose + Phosphate | cytosol | 3.1.3.83 | hne:HNE_0490 | -

Genes: hne:HNE_0700, vei:Veis_4893, paeu:BN889_03330, hne:HNE_1779, hne:HNE_1799, aace:A0U92_05830, hhl:Halha_2401, hne:HNE_0701, hne:HNE_0699, hmc:HYPMC_2860, bacc:BRDCF_p905, hne:HNE_1781, hne:HNE_1778, hne:HNE_0806, hne:HNE_0389, hne:HNE_2908, hne:HNE_0490